# Cardiolipin Biosynthesis CL(8:0/8:0/16:0/18:0) (SMP0288466)

Organism: Homo sapiens
Category: Metabolite Pathway / Metabolic

## Reactions among these elements
1. Dihydroxyacetone phosphate + NADH => Glycerol 3-phosphate + NAD; catalysed by Glycerol-3-phosphate dehydrogenase [NAD(+)], cytoplasmic (GPD1)
2. Octanoyl-CoA + Glycerol 3-phosphate => Coenzyme A + LysoPA(8:0/0:0); catalysed by Glycerol-3-phosphate acyltransferase (GPAM)
3. LysoPA(8:0/0:0) + Octanoyl-CoA => Coenzyme A + PA(8:0/8:0); catalysed by 1-Acyl-sn-glycerol-3-phosphate acyltransferase epsilon

## Proteins
Glycerol-3-phosphate dehydrogenase [NAD(+)], cytoplasmic (GPD1, P21695); 1-Acyl-sn-glycerol-3-phosphate acyltransferase epsilon (AGPAT5, Q9NUQ2); Phosphatidate cytidylyltransferase 2 (CDS2, O95674); CDP-diacylglycerol--glycerol-3-phosphate 3-phosphatidyltransferase, mitochondrial (PGS1, Q32NB8); Phosphatidylglycerophosphatase and protein-tyrosine phosphatase 1 (PTPMT1, Q8WUK0); Cardiolipin synthase (CRLS1, Q9UJA2); Glycerol-3-phosphate acyltransferase

## Genes in the diagram
GPAM

## Metabolites
CDP-DG(16:0/18:0); Coenzyme A; Cytidine monophosphate; Cytidine triphosphate; Dihydroxyacetone phosphate; Glycerol 3-phosphate; Hydrogen Ion; LysoPA(8:0/0:0); NAD; NADH; Octanoyl-CoA; PA(8:0/8:0); PG(16:0/16:0); Phosphate; Pyrophosphate; Water

## Summary
Cardiolipin (CL) is an important component of the inner mitochondrial membrane where it constitutes about 20% of the total lipid composition. It is essential for the optimal function of numerous enzymes that are involved in mitochondrial energy metabolism (Wikipedia). Cardiolipin biosynthesis occurs mainly in the mitochondria, but there also exists an alternative synthesis route for CDP-diacylglycerol that takes place in the endoplasmic reticulum. This second route may supplement this pathway. All membrane-localized enzymes are coloured dark green in the image. First, dihydroxyacetone phosphate (or glycerone phosphate) from glycolysis is used by the cytosolic enzyme glycerol-3-phosphate dehydrogenase [NAD(+)] to synthesize sn-glycerol 3-phosphate. Second, the mitochondrial outer membrane enzyme glycerol-3-phosphate acyltransferase esterifies an acyl-group to the sn-1 position of sn-glycerol 3-phosphate to form 1-acyl-sn-glycerol 3-phosphate (lysophosphatidic acid or LPA). Third, the enzyme 1-acyl-sn-glycerol-3-phosphate acyltransferase converts LPA into phosphatidic acid (PA or 1,2-diacyl-sn-glycerol 3-phosphate) by esterifying an acyl-group to the sn-2 position of the glycerol backbone. PA is then transferred to the inner mitochondrial membrane to continue cardiolipin synthesis. Fourth, magnesium-dependent phosphatidate cytidylyltransferase catalyzes the conversion of PA into CDP-diacylglycerol. Fifth, CDP-diacylglycerol--glycerol-3-phosphate 3-phosphatidyltransferase synthesizes phosphatidylglycerophosphate (PGP). Sixth, phosphatidylglycerophosphatase and protein-tyrosine phosphatase dephosphorylates PGP to form phosphatidylglycerol (PG). Last, cardiolipin synthase catalyzes the synthesis of cardiolipin by transferring a phosphatidyl group from a second CDP-diacylglycerol to PG. It requires a divalent metal cation cofactor.

## References
PMID 16678169, PMID 21173190, PMID 22409430, PMID 16460752, PMID 24549054, PMID 7772607, PMID 14702039, PMID 17974005